iMM904 (bheavner/yeast_models): tRNA charging
Organism: Saccharomyces cerevisiae S288C
35 reactions and 37 genes.

reaction | equation | compartment | EC | gene rule | PMID
Alanyl tRNA synthetase | L Alanine + ATP + tRNA Ala R → L Alanyl tRNA Ala + AMP + Diphosphate | cytosol | 6.1.1.7 | ALA1 [YOR335C] | -
Arginyl tRNA synthetase | L Arginine + ATP + tRNA Arg R → AMP + L Arginyl tRNA Arg + Diphosphate | cytosol | 6.1.1.19 | YDR341C | -
Arginyl tRNA synthetase mitochondrial | L Arginine + ATP + tRNA Arg R → AMP + L Arginyl tRNA Arg + Diphosphate | mitochondria | 6.1.1.19 | MSR1 [YHR091C] | -
Asparaginyl tRNA synthetase | L Asparagine + ATP + tRNA Asn → AMP + L Asparaginyl tRNA Asn + Diphosphate | cytosol | 6.1.1.22 | DED81 [YHR019C] | -
asparaginyl tRNA synthetase miotchondrial | L Asparagine + ATP + tRNA Asn → AMP + L Asparaginyl tRNA Asn + Diphosphate | mitochondria | 6.1.1.22 | SLM5 [YCR024C] | -
Aspartyl tRNA synthetase | L Aspartate + ATP + tRNA Asp R → AMP + L Aspartyl tRNA Asp + Diphosphate | cytosol | 6.1.1.12 | DPS1 [YLL018C] | -
Aspartyl tRNA synthetase mitochondrial | L Aspartate + ATP + tRNA Asp R → AMP + L Aspartyl tRNA Asp + Diphosphate | mitochondria | 6.1.1.12 | MSD1 [YPL104W] | -
Cysteinyl tRNA synthetase | ATP + L Cysteine + tRNA Cys R → AMP + L Cysteinyl tRNA Cys + Diphosphate | cytosol | 6.1.1.16 | CRS1 [YNL247W] | -
Glutaminyl tRNA synthetase | ATP + L Glutamine + tRNA Gln R → AMP + L Glutaminyl tRNA Gln + Diphosphate | cytosol | 6.1.1.18 | GLN4 [YOR168W] | -
Glutamyl tRNA synthetase | ATP + L Glutamate + tRNA Glu R → AMP + L Glutamyl tRNA Glu + Diphosphate | cytosol | 6.1.1.17 | GUS1 [YGL245W] | -
glutamyl tRNA synthetase mitochondrial | ATP + L Glutamate + tRNA Glu R → AMP + L Glutamyl tRNA Glu + Diphosphate | mitochondria | 6.1.1.17 | MSE1 [YOL033W] | -
Glycyl tRNA synthetase | ATP + Glycine + tRNA Gly R → AMP + Glycyl tRNA Gly + Diphosphate | cytosol | 6.1.1.14 | GRS1 [YBR121C] or GRS2 [YPR081C] | -
Histidyl tRNA synthetase | ATP + L Histidine + tRNA His R → AMP + L Histidyl tRNA His + Diphosphate | cytosol | 6.1.1.21 | HTS1 [YPR033C] | -
histidyl tRNA synthetase mitochondrial | ATP + L Histidine + tRNA His R → AMP + L Histidyl tRNA His + Diphosphate | mitochondria | 6.1.1.21 | HTS1 [YPR033C] | -
Isoleucyl tRNA synthetase | ATP + L Isoleucine + tRNA Ile R → AMP + L Isoleucyl tRNA Ile + Diphosphate | cytosol | 6.1.1.5 | ILS1 [YBL076C] | -
isoleucyl tRNA synthetase mitochondrial | ATP + L Isoleucine + tRNA Ile R → AMP + L Isoleucyl tRNA Ile + Diphosphate | mitochondria | 6.1.1.5 | ISM1 [YPL040C] | -
Leucyl tRNA synthetase | ATP + L Leucine + tRNA Leu R → AMP + L Leucyl tRNA Leu + Diphosphate | cytosol | 6.1.1.4 | CDC60 [YPL160W] | -
leucyl tRNA synthetase mitochondrial | ATP + L Leucine + tRNA Leu R → AMP + L Leucyl tRNA Leu + Diphosphate | mitochondria | 6.1.1.4 | NAM2 [YLR382C] | -
Lysyl tRNA synthetase | ATP + L Lysine + tRNA Lys R → AMP + L Lysine tRNA Lys + Diphosphate | cytosol | 6.1.1.6 | KRS1 [YDR037W] | -
Lysyl tRNA synthetase mitochondrial | ATP + L Lysine + tRNA Lys R → AMP + L Lysine tRNA Lys + Diphosphate | mitochondria | 6.1.1.6 | MSK1 [YNL073W] | -
Methionyl tRNA synthetase | ATP + L Methionine + tRNA Met R → AMP + L Methionyl tRNA Met + Diphosphate | cytosol | 6.1.1.10 | MES1 [YGR264C] | -
methionyl tRNA synthetase mitochondrial | ATP + L Methionine + tRNA Met R → AMP + L Methionyl tRNA Met + Diphosphate | mitochondria | 6.1.1.10 | MSM1 [YGR171C] | -
Methionyl tRNA formyltransferase mitochondrial | 10 Formyltetrahydrofolate + L Methionyl tRNA Met → N Formylmethionyl tRNA + H + 5 6 7 8 Tetrahydrofolate | mitochondria | 2.1.2.9 | FMT1 [YBL013W] | -
Phenylalanyl tRNA synthetase | ATP + L Phenylalanine + tRNA Phe R → AMP + L Phenylalanyl tRNA Phe + Diphosphate | cytosol | 6.1.1.20 | FRS2 [YFL022C] and FRS1 [YLR060W] | -
phenylalanyl tRNA synthetase mitochondrial | ATP + L Phenylalanine + tRNA Phe R → AMP + L Phenylalanyl tRNA Phe + Diphosphate | mitochondria | 6.1.1.20 | MSF1 [YPR047W] | -
Prolyl tRNA synthetase | ATP + L Proline + tRNA Pro R → AMP + Diphosphate + L Prolyl tRNA Pro | cytosol | 6.1.1.15 | AIM10 [YER087W] or YHR020W | -
Seryl tRNA synthetase | ATP + L Serine + tRNA Ser R → AMP + Diphosphate + L Seryl tRNA Ser | cytosol | 6.1.1.11 | DIA4 [YHR011W] or SES1 [YDR023W] | -
Threonyl tRNA synthetase | ATP + L Threonine + tRNA Thr R → AMP + Diphosphate + L Threonyl tRNA Thr | cytosol | 6.1.1.3 | THS1 [YIL078W] | -
threonyl tRNA synthetase mitochondrial | ATP + L Threonine + tRNA Thr R → AMP + Diphosphate + L Threonyl tRNA Thr | mitochondria | 6.1.1.3 | MST1 [YKL194C] | -
Tryptophanyl tRNA synthetase | ATP + tRNA Trp R + L Tryptophan → AMP + Diphosphate + L Tryptophanyl tRNA Trp | cytosol | 6.1.1.2 | WRS1 [YOL097C] | -
Tryptophanyl tRNA synthetase mitochondrial | ATP + tRNA Trp R + L Tryptophan → AMP + Diphosphate + L Tryptophanyl tRNA Trp | mitochondria | 6.1.1.2 | MSW1 [YDR268W] | -
tyrosyl tRNA synthetase | ATP + tRNA Tyr R + L Tyrosine → AMP + Diphosphate + L Tyrosyl tRNA Tyr | cytosol | 6.1.1.1 | TYS1 [YGR185C] | -
tyrosyl tRNA synthetase mitochondrial | ATP + tRNA Tyr R + L Tyrosine → AMP + Diphosphate + L Tyrosyl tRNA Tyr | mitochondria | 6.1.1.1 | MSY1 [YPL097W] | -
Valyl tRNA synthetase | ATP + tRNA Val R + L Valine → AMP + Diphosphate + L Valyl tRNA Val | cytosol | 6.1.1.9 | VAS1 [YGR094W] | -
valyl tRNA synthetase mitochondrial | ATP + tRNA Val R + L Valine → AMP + Diphosphate + L Valyl tRNA Val | mitochondria | 6.1.1.9 | VAS1 [YGR094W] | -